# Cardiolipin Biosynthesis CL(18:0/18:4(6Z,9Z,12Z,15Z)/18:1(9Z)/18:2(9Z,12Z)) (SMP0650762)

Organism: Rattus norvegicus
Category: Metabolite Pathway / Metabolic
Propagated by homology from SMP0212855

## Description
Cardiolipin (CL) is an important component of the inner mitochondrial membrane where it constitutes about 20% of the total lipid composition. It is essential for the optimal function of numerous enzymes that are involved in mitochondrial energy metabolism (Wikipedia). Cardiolipin biosynthesis occurs mainly in the mitochondria, but there also exists an alternative synthesis route for CDP-diacylglycerol that takes place in the endoplasmic reticulum. This second route may supplement this pathway. All membrane-localized enzymes are coloured dark green in the image. First, dihydroxyacetone phosphate (or glycerone phosphate) from glycolysis is used by the cytosolic enzyme glycerol-3-phosphate dehydrogenase [NAD(+)] to synthesize sn-glycerol 3-phosphate. Second, the mitochondrial outer membrane enzyme glycerol-3-phosphate acyltransferase esterifies an acyl-group to the sn-1 position of sn-glycerol 3-phosphate to form 1-acyl-sn-glycerol 3-phosphate (lysophosphatidic acid or LPA). Third, the enzyme 1-acyl-sn-glycerol-3-phosphate acyltransferase converts LPA into phosphatidic acid (PA or 1,2-diacyl-sn-glycerol 3-phosphate) by esterifying an acyl-group to the sn-2 position of the glycerol backbone. PA is then transferred to the inner mitochondrial membrane to continue cardiolipin synthesis. Fourth, magnesium-dependent phosphatidate cytidylyltransferase catalyzes the conversion of PA into CDP-diacylglycerol. Fifth, CDP-diacylglycerol--glycerol-3-phosphate 3-phosphatidyltransferase synthesizes phosphatidylglycerophosphate (PGP). Sixth, phosphatidylglycerophosphatase and protein-tyrosine phosphatase dephosphorylates PGP to form phosphatidylglycerol (PG). Last, cardiolipin synthase catalyzes the synthesis of cardiolipin by transferring a phosphatidyl group from a second CDP-diacylglycerol to PG. It requires a divalent metal cation cofactor.

## References
PMID 15057822, PMID 22673903, PMID 15489334, PMID 15632090